# Metabolic pathways - Klebsiella pneumoniae subsp. pneumoniae KPNIH24 (part 5 of 11)
KEGG pathway kph01100
Organism: Klebsiella pneumoniae subsp. pneumoniae KPNIH24 (Prokaryotes > Bacteria > Enterobacteria > Klebsiella)
The steps and any description are KEGG's general ones. This genome's genes are matched to them by orthology.

Biotin biosynthesis, pimeloyl-ACP/CoA => biotin (module M00123, complete in this genome)
Step 3: 8-Amino-7-oxononanoate <=> 7,8-Diaminononanoate. S-Adenosyl-L-methionine + 8-Amino-7-oxononanoate <=> S-Adenosyl-4-methylthio-2-oxobutanoate + 7,8-Diaminononanoate (R03231, EC 2.6.1.62). Catalysed by adenosylmethionine---8-amino-7-oxononanoate aminotransferase: KPNIH24_20645.
Step 4: 7,8-Diaminononanoate <=> Dethiobiotin. ATP + 7,8-Diaminononanoate + CO2 <=> ADP + Orthophosphate + Dethiobiotin (R03182, EC 6.3.3.3). Catalysed by dethiobiotin synthetase: KPNIH24_15825, bioD (KPNIH24_20625).
Step 5: Dethiobiotin <=> Biotin. Dethiobiotin + Sulfur donor + 2 S-Adenosyl-L-methionine + 2 e- + 2 H+ <=> Biotin + 2 L-Methionine + 2 5'-Deoxyadenosine (R01078, EC 2.8.1.6). Catalysed by biotin synthase: KPNIH24_20640.

Homoprotocatechuate degradation, homoprotocatechuate => 2-oxohept-3-enedioate (module M00533, complete in this genome)
Step 1: 3,4-Dihydroxyphenylacetate <=> 2-Hydroxy-5-carboxymethylmuconate semialdehyde. 3,4-Dihydroxyphenylacetate + Oxygen <=> 2-Hydroxy-5-carboxymethylmuconate semialdehyde (R03303, EC 1.13.11.15). Catalysed by 3,4-dihydroxyphenylacetate 2,3-dioxygenase: KPNIH24_03255.
Step 2: 2-Hydroxy-5-carboxymethylmuconate semialdehyde <=> 5-Carboxymethyl-2-hydroxymuconate. 2-Hydroxy-5-carboxymethylmuconate semialdehyde + NAD+ + H2O <=> 5-Carboxymethyl-2-hydroxymuconate + NADH + H+ (R04418, EC 1.2.1.60). Catalysed by 5-carboxymethyl-2-hydroxymuconic-semialdehyde dehydrogenase: KPNIH24_03260.
Step 3: 5-Carboxymethyl-2-hydroxymuconate <=> 5-Carboxy-2-oxohept-3-enedioate (R04379, EC 5.3.3.10). Catalysed by 5-carboxymethyl-2-hydroxymuconate isomerase: KPNIH24_03250.
Step 4: 5-Carboxy-2-oxohept-3-enedioate <=> 2-Hydroxyhepta-2,4-dienedioate. 5-Carboxy-2-oxohept-3-enedioate <=> 2-Hydroxyhepta-2,4-dienedioate + CO2 (R04380, EC 4.1.1.68). Catalysed by 5-oxopent-3-ene-1,2,5-tricarboxylate decarboxylase / 2-hydroxyhepta-2,4-diene-1,7-dioate isomerase: KPNIH24_03265, KPNIH24_03270.
Step 5: 2-Hydroxyhepta-2,4-dienedioate <=> 2-Oxohept-3-enedioate. 2-Oxohept-3-enedioate <=> 2-Hydroxyhepta-2,4-dienedioate (R04134, EC 5.3.3.-). Catalysed by 5-oxopent-3-ene-1,2,5-tricarboxylate decarboxylase / 2-hydroxyhepta-2,4-diene-1,7-dioate isomerase: KPNIH24_03265, KPNIH24_03270.

Ascorbate degradation, ascorbate => D-xylulose-5P (module M00550, complete in this genome)
Step 1: Ascorbate <=> L-Ascorbate 6-phosphate. Protein N(pi)-phospho-L-histidine + Ascorbate <=> Protein histidine + L-Ascorbate 6-phosphate (R07671, EC 2.7.1.194). Catalysed by ascorbate PTS system EIIA or EIIAB component: KPNIH24_00260, KPNIH24_02265, cmtB (KPNIH24_14850), KPNIH24_23335; ascorbate PTS system EIIB component: KPNIH24_00240, KPNIH24_02260, KPNIH24_14855, KPNIH24_23340; ascorbate PTS system EIIC component: KPNIH24_00245, KPNIH24_02255, KPNIH24_14860, KPNIH24_23345.
Step 2: L-Ascorbate 6-phosphate <=> 3-Dehydro-L-gulonate 6-phosphate. L-Ascorbate 6-phosphate + H2O <=> 3-Dehydro-L-gulonate 6-phosphate (R07677, EC 3.1.1.-). Catalysed by L-ascorbate 6-phosphate lactonase: KPNIH24_02245.
Step 3: 3-Dehydro-L-gulonate 6-phosphate <=> L-Xylulose 5-phosphate. 3-Dehydro-L-gulonate 6-phosphate + H+ <=> L-Xylulose 5-phosphate + CO2 (R07125, EC 4.1.1.85). Catalysed by 3-dehydro-L-gulonate-6-phosphate decarboxylase: ulaD (KPNIH24_02270).
Step 4: L-Xylulose 5-phosphate <=> L-Ribulose 5-phosphate. L-Ribulose 5-phosphate <=> L-Xylulose 5-phosphate (R03244, EC 5.1.3.22). Catalysed by L-ribulose-5-phosphate 3-epimerase: KPNIH24_02275.
Step 5: L-Ribulose 5-phosphate <=> D-Xylulose 5-phosphate (R05850, EC 5.1.3.4). Catalysed by L-ribulose-5-phosphate 4-epimerase: araD (KPNIH24_02280), araD (KPNIH24_03940).

Galactonate degradation, De Ley-Doudoroff pathway, galactonate => glycerate-3P (module M00552, complete in this genome)
Step 1: D-Galactonate <=> 2-Dehydro-3-deoxy-D-galactonate. D-Galactonate <=> 2-Dehydro-3-deoxy-D-galactonate + H2O (R03033, EC 4.2.1.6). Catalysed by galactonate dehydratase: KPNIH24_26195.
Step 2: 2-Dehydro-3-deoxy-D-galactonate <=> 2-Dehydro-3-deoxy-6-phospho-D-galactonate. ATP + 2-Dehydro-3-deoxy-D-galactonate <=> ADP + 2-Dehydro-3-deoxy-6-phospho-D-galactonate (R03387, EC 2.7.1.58). Catalysed by 2-dehydro-3-deoxygalactonokinase: KPNIH24_03315, KPNIH24_26205.
Step 3: 2-Dehydro-3-deoxy-6-phospho-D-galactonate <=> D-Glyceraldehyde 3-phosphate. 2-Dehydro-3-deoxy-6-phospho-D-galactonate <=> Pyruvate + D-Glyceraldehyde 3-phosphate (R01064, EC 4.1.2.21). Catalysed by 2-dehydro-3-deoxyphosphogalactonate aldolase: KPNIH24_03320, KPNIH24_26200.
Step 4: D-Glyceraldehyde 3-phosphate <=> 3-Phospho-D-glyceroyl phosphate. Reaction R01061 (KPNIH24_15050, KPNIH24_16195, KPNIH24_18195), as in step 6 of module M00001.
Step 5: 3-Phospho-D-glyceroyl phosphate <=> 3-Phospho-D-glycerate. Reaction R01512 (KPNIH24_06775), as in step 7 of module M00001.

Galacturonate degradation, bacteria, galacturonate => pyruvate + glyceraldehyde-3P (module M00631, complete in this genome)
Step 1: D-Galacturonate <=> D-Tagaturonate (R01983, EC 5.3.1.12). Catalysed by glucuronate isomerase: KPNIH24_05630.
Step 2: D-Tagaturonate <=> D-Altronate. D-Altronate + NAD+ <=> D-Tagaturonate + NADH + H+ (R02555, EC 1.1.1.58). Catalysed by tagaturonate reductase: KPNIH24_03355, KPNIH24_15435.
Step 3: D-Altronate <=> 2-Dehydro-3-deoxy-D-gluconate. D-Altronate <=> 2-Dehydro-3-deoxy-D-gluconate + H2O (R01540, EC 4.2.1.7). Catalysed by altronate hydrolase: KPNIH24_05635.
Step 4: 2-Dehydro-3-deoxy-D-gluconate <=> 2-Dehydro-3-deoxy-6-phospho-D-gluconate. Reaction R01541 (KPNIH24_25075, KPNIH24_25270), as in step 4 of module M00061.
Step 5: 2-Dehydro-3-deoxy-6-phospho-D-gluconate <=> Pyruvate + D-Glyceraldehyde 3-phosphate. Reaction R05605 (KPNIH24_11655), as in step 5 of module M00061.

Arginine succinyltransferase pathway, arginine => glutamate (module M00879, complete in this genome)
Step 1: L-Arginine <=> N2-Succinyl-L-arginine. Succinyl-CoA + L-Arginine <=> CoA + N2-Succinyl-L-arginine (R00832, EC 2.3.1.109). Catalysed by arginine N-succinyltransferase: KPNIH24_16240, KPNIH24_18020.
Step 2: N2-Succinyl-L-arginine <=> N2-Succinyl-L-ornithine. N2-Succinyl-L-arginine + 2 H2O <=> N2-Succinyl-L-ornithine + CO2 + 2 Ammonia (R04189, EC 3.5.3.23). Catalysed by succinylarginine dihydrolase: KPNIH24_16230, KPNIH24_18010.
Step 3: N2-Succinyl-L-ornithine <=> N-Succinyl-L-glutamate 5-semialdehyde. N2-Succinyl-L-ornithine + 2-Oxoglutarate <=> N-Succinyl-L-glutamate 5-semialdehyde + L-Glutamate (R04217, EC 2.6.1.81). Catalysed by succinylornithine aminotransferase: argD (KPNIH24_16245), KPNIH24_18025.
Step 4: N-Succinyl-L-glutamate 5-semialdehyde <=> N-Succinyl-L-glutamate. N-Succinyl-L-glutamate 5-semialdehyde + NAD+ + H2O <=> N-Succinyl-L-glutamate + NADH + H+ (R05049, EC 1.2.1.71). Catalysed by succinylglutamic semialdehyde dehydrogenase: astD (KPNIH24_16235), astD (KPNIH24_18015).
Step 5: N-Succinyl-L-glutamate <=> L-Glutamate. N-Succinyl-L-glutamate + H2O <=> L-Glutamate + Succinate (R00411, EC 3.5.1.96). Catalysed by succinylglutamate desuccinylase: KPNIH24_16225, KPNIH24_18005.

Pyrimidine degradation, uracil => 3-hydroxypropanoate (module M00939, complete in this genome)
Step 1: Uracil <=> (Z)-3-Ureidoacrylate peracid. Uracil + Reduced FMN + Oxygen <=> (Z)-3-Ureidoacrylate peracid + FMN (R09936, EC 1.14.99.46). Catalysed by pyrimidine oxygenase: KPNIH24_18945; flavin reductase: KPNIH24_18970.
Step 2: (Z)-3-Ureidoacrylate peracid <=> (Z)-3-Peroxyaminoacrylate. (Z)-3-Ureidoacrylate peracid + H2O <=> (Z)-3-Peroxyaminoacrylate + Carbamate (R09947, EC 3.5.1.110). Catalysed by ureidoacrylate peracid hydrolase: KPNIH24_18950.
Step 3: (Z)-3-Peroxyaminoacrylate <=> Aminoacrylate (R09982). Catalysed by aminoacrylate peracid reductase: KPNIH24_18955.
Step 4: Aminoacrylate <=> 3-Oxopropanoate. Aminoacrylate + H2O <=> 3-Oxopropanoate + Ammonia (R09983, EC 3.5.1.-). Catalysed by aminoacrylate hydrolase: KPNIH24_18960.
Step 5: 3-Oxopropanoate <=> 3-Hydroxypropanoate. 3-Hydroxypropanoate + NADP+ <=> 3-Oxopropanoate + NADPH + H+ (R09289, EC 1.1.1.-). Catalysed by 3-hydroxypropanoate dehydrogenase: KPNIH24_18965; 3-hydroxy acid dehydrogenase / malonic semialdehyde reductase: KPNIH24_15750.

Methionine degradation (module M00035, complete in this genome)
Step 1: L-Methionine <=> S-Adenosyl-L-methionine. Reaction R00177 (KPNIH24_06660), as in step 1 of module M00034.
Step 2: S-Adenosyl-L-methionine <=> S-Adenosyl-L-homocysteine. S-Adenosyl-L-methionine + DNA cytosine <=> S-Adenosyl-L-homocysteine + 5-Methylcytosine in DNA (R04858, EC 2.1.1.37). Catalysed by DNA (cytosine-5)-methyltransferase 1: KPNIH24_11340.
Step 3: S-Adenosyl-L-homocysteine <=> L-Homocysteine. S-Adenosyl-L-homocysteine + H2O <=> Adenosine + L-Homocysteine (R00192, EC 3.13.2.1). Catalysed by adenosylhomocysteinase: KPNIH24_11015.
Step 4: L-Serine + L-Homocysteine <=> L-Cystathionine. L-Serine + L-Homocysteine <=> L-Cystathionine + H2O (R01290, EC 4.2.1.22). Catalysed by cystathionine beta-synthase: KPNIH24_06205.

Adenine ribonucleotide biosynthesis, IMP => ADP,ATP (module M00049, complete in this genome)
Step 1: IMP <=> N6-(1,2-Dicarboxyethyl)-AMP. GTP + IMP + L-Aspartate <=> GDP + Orthophosphate + N6-(1,2-Dicarboxyethyl)-AMP (R01135, EC 6.3.4.4). Catalysed by adenylosuccinate synthase: KPNIH24_02200.
Step 2: N6-(1,2-Dicarboxyethyl)-AMP <=> AMP. N6-(1,2-Dicarboxyethyl)-AMP <=> Fumarate + AMP (R01083, EC 4.3.2.2). Catalysed by adenylosuccinate lyase: KPNIH24_18485.
Step 3: AMP <=> ADP. ATP + AMP <=> 2 ADP (R00127, EC 2.7.4.3). Catalysed by adenylate kinase: adk (KPNIH24_22805).
Step 4: ADP <=> ATP. ATP + NDP <=> ADP + Nucleoside triphosphate (R00331, EC 2.7.4.6). Catalysed by nucleoside-diphosphate kinase: KPNIH24_09080.

Polyamine biosynthesis, arginine => agmatine => putrescine => spermidine (module M00133, complete in this genome)
Step 1: L-Arginine <=> Agmatine. L-Arginine <=> Agmatine + CO2 (R00566, EC 4.1.1.19). Catalysed by arginine decarboxylase: KPNIH24_06670.
Step 2: Agmatine <=> Putrescine. Agmatine + H2O <=> Putrescine + Urea (R01157, EC 3.5.3.11). Catalysed by agmatinase: KPNIH24_06675.
Step 3: New starting compound: S-Adenosyl-L-methionine <=> S-Adenosylmethioninamine. Reaction R00178 (KPNIH24_04270), as in step 2 of module M00034.
Step 4: S-Adenosylmethioninamine + Putrescine <=> Spermidine. Reaction R01920 (KPNIH24_04275), as in step 3 of module M00034.

CMP-KDO biosynthesis, ribulose-5P => CMP-KDO (module M00063, complete in this genome)
Step 1: D-Ribulose 5-phosphate <=> D-Arabinose 5-phosphate. D-Arabinose 5-phosphate <=> D-Ribulose 5-phosphate (R01530, EC 5.3.1.13). Catalysed by arabinose-5-phosphate isomerase: KPNIH24_05180.
Step 2: D-Arabinose 5-phosphate <=> 3-Deoxy-D-manno-octulosonate 8-phosphate. 3-Deoxy-D-manno-octulosonate 8-phosphate + Orthophosphate <=> Phosphoenolpyruvate + D-Arabinose 5-phosphate + H2O (R03254, EC 2.5.1.55). Catalysed by 2-dehydro-3-deoxyphosphooctonate aldolase (KDO 8-P synthase): KPNIH24_12370.
Step 3: 3-Deoxy-D-manno-octulosonate 8-phosphate <=> 3-Deoxy-D-manno-octulosonate. 3-Deoxy-D-manno-octulosonate 8-phosphate + H2O <=> 3-Deoxy-D-manno-octulosonate + Orthophosphate (R03350, EC 3.1.3.45). Catalysed by 3-deoxy-D-manno-octulosonate 8-phosphate phosphatase (KDO 8-P phosphatase): KPNIH24_05175.
Step 4: 3-Deoxy-D-manno-octulosonate <=> CMP-3-deoxy-D-manno-octulosonate. CTP + 3-Deoxy-D-manno-octulosonate <=> Diphosphate + CMP-3-deoxy-D-manno-octulosonate (R03351, EC 2.7.7.38). Catalysed by 3-deoxy-manno-octulosonate cytidylyltransferase (CMP-KDO synthetase): KPNIH24_19640.

Histidine degradation, histidine => N-formiminoglutamate => glutamate (module M00045, complete in this genome)
Step 1: L-Histidine <=> Urocanate. L-Histidine <=> Urocanate + Ammonia (R01168, EC 4.3.1.3). Catalysed by histidine ammonia-lyase: KPNIH24_20660.
Step 2: Urocanate <=> 4-Imidazolone-5-propanoate. 4-Imidazolone-5-propanoate <=> Urocanate + H2O (R02914, EC 4.2.1.49). Catalysed by urocanate hydratase: KPNIH24_20665.
Step 3: 4-Imidazolone-5-propanoate <=> N-Formimino-L-glutamate. 4-Imidazolone-5-propanoate + H2O <=> N-Formimino-L-glutamate (R02288, EC 3.5.2.7). Catalysed by imidazolonepropionase: KPNIH24_20680.
Step 4: N-Formimino-L-glutamate <=> N-Formyl-L-glutamate. Reaction R02286. No gene is listed for this step.
Step 5: N-Formyl-L-glutamate <=> L-Glutamate. Reaction R00525. No gene is listed for this step.
  Alternative to steps 4-5: N-Formimino-L-glutamate <=> L-Glutamate. N-Formimino-L-glutamate + H2O <=> L-Glutamate + Formamide (R02285, EC 3.5.3.8). Catalysed by formiminoglutamase: KPNIH24_20675.

Assimilatory sulfate reduction, sulfate => H2S (module M00176, complete in this genome)
Step 1: Sulfate <=> Adenylyl sulfate. ATP + Sulfate <=> Diphosphate + Adenylyl sulfate (R00529, EC 2.7.7.4). Catalysed by sulfate adenylyltransferase subunit 1: cysN (KPNIH24_07850); sulfate adenylyltransferase subunit 2: KPNIH24_07845.
Step 2: Adenylyl sulfate <=> 3'-Phosphoadenylyl sulfate. ATP + Adenylyl sulfate <=> ADP + 3'-Phosphoadenylyl sulfate (R00509, EC 2.7.1.25). Catalysed by adenylylsulfate kinase: KPNIH24_07855.
Step 3: 3'-Phosphoadenylyl sulfate <=> Sulfite. Thioredoxin + 3'-Phosphoadenylyl sulfate <=> Thioredoxin disulfide + Sulfite + Adenosine 3',5'-bisphosphate (R02021, EC 1.8.4.8). Catalysed by phosphoadenosine phosphosulfate reductase: KPNIH24_07830.
Step 4: Sulfite <=> Hydrogen sulfide. Hydrogen sulfide + 3 NADP+ + 3 H2O <=> Sulfite + 3 NADPH + 3 H+ (R00858, EC 1.8.1.2). Catalysed by sulfite reductase (NADPH) flavoprotein alpha-component: cysJ (KPNIH24_07820); sulfite reductase (NADPH) hemoprotein beta-component: KPNIH24_07825.

Glycine cleavage system (module M00621, complete in this genome)
Step 1: Glycine + Lipoylprotein <=> [Protein]-S8-aminomethyldihydrolipoyllysine + CO2 (R03425, EC 1.4.4.2). Catalysed by glycine cleavage system P protein (glycine dehydrogenase): KPNIH24_06855.
Step 2: [Protein]-S8-aminomethyldihydrolipoyllysine + Tetrahydrofolate <=> Dihydrolipoylprotein + 5,10-Methylenetetrahydrofolate + Ammonia (R04125, EC 2.1.2.10). Catalysed by glycine cleavage system T protein (aminomethyltransferase): gcvT (KPNIH24_06845).
Step 3: Dihydrolipoylprotein <=> Lipoylprotein. Dihydrolipoylprotein + NAD+ <=> Lipoylprotein + NADH + H+ (R03815, EC 1.8.1.4). Catalysed by dihydrolipoyl dehydrogenase: KPNIH24_04240, KPNIH24_23810.
Step 4: From the substrate of step 2: Glycine + Tetrahydrofolate <=> Ammonia + 5,10-Methylenetetrahydrofolate. Glycine + Tetrahydrofolate + NAD+ <=> 5,10-Methylenetetrahydrofolate + Ammonia + CO2 + NADH + H+ (R01221, EC 1.4.1.27). Catalysed by glycine cleavage system P protein (glycine dehydrogenase): KPNIH24_06855; dihydrolipoyl dehydrogenase: KPNIH24_04240, KPNIH24_23810; glycine cleavage system T protein (aminomethyltransferase): gcvT; glycine cleavage system H protein: KPNIH24_06850.

Galactose degradation, Leloir pathway, galactose => alpha-D-glucose-1P (module M00632, complete in this genome)
Step 1: D-Galactose <=> alpha-D-Galactose (R10619, EC 5.1.3.3). Catalysed by aldose 1-epimerase: galM (KPNIH24_20800).
Step 2: alpha-D-Galactose <=> alpha-D-Galactose 1-phosphate. ATP + alpha-D-Galactose <=> ADP + alpha-D-Galactose 1-phosphate (R01092, EC 2.7.1.6). Catalysed by galactokinase: KPNIH24_20795.
Step 3: alpha-D-Galactose 1-phosphate + UDP-glucose <=> UDP-alpha-D-galactose + D-Glucose 1-phosphate. UDP-glucose + alpha-D-Galactose 1-phosphate <=> D-Glucose 1-phosphate + UDP-alpha-D-galactose (R00955, EC 2.7.7.12). Catalysed by UDPglucose--hexose-1-phosphate uridylyltransferase: KPNIH24_20790.
Step 4: UDP-alpha-D-galactose <=> UDP-glucose. UDP-glucose <=> UDP-alpha-D-galactose (R00291, EC 5.1.3.2). Catalysed by UDP-glucose 4-epimerase: KPNIH24_20785.

Catechol ortho-cleavage, catechol => 3-oxoadipate (module M00568, complete in this genome)
Step 1: Catechol <=> cis,cis-Muconate. Catechol + Oxygen <=> cis,cis-Muconate (R00817, EC 1.13.11.1). Catalysed by catechol 1,2-dioxygenase: KPNIH24_14190.
Step 2: cis,cis-Muconate <=> (S)-5-Oxo-2,5-dihydrofuran-2-acetate (R06989, EC 5.5.1.1). Catalysed by muconate cycloisomerase: KPNIH24_14180.
Step 3: (S)-5-Oxo-2,5-dihydrofuran-2-acetate <=> 2-Oxo-2,3-dihydrofuran-5-acetate (R06990, EC 5.3.3.4). Catalysed by muconolactone D-isomerase: KPNIH24_14185.
Step 4: 2-Oxo-2,3-dihydrofuran-5-acetate <=> 3-Oxoadipate. 2-Oxo-2,3-dihydrofuran-5-acetate + H2O <=> 3-Oxoadipate (R02991, EC 3.1.1.24). Catalysed by 3-oxoadipate enol-lactonase: KPNIH24_15990.

Leucine biosynthesis, 2-oxoisovalerate => 2-oxoisocaproate (module M00432, complete in this genome)
Step 1: 3-Methyl-2-oxobutanoic acid + Acetyl-CoA <=> alpha-Isopropylmalate. alpha-Isopropylmalate + CoA <=> Acetyl-CoA + 3-Methyl-2-oxobutanoic acid + H2O (R01213, EC 2.3.3.13). Catalysed by 2-isopropylmalate synthase: KPNIH24_04040, KPNIH24_08335.
Step 2: alpha-Isopropylmalate => (2R,3S)-3-Isopropylmalate. alpha-Isopropylmalate <=> 2-Isopropylmaleate + H2O (R03968, EC 4.2.1.33). Catalysed by 3-isopropylmalate/(R)-2-methylmalate dehydratase large subunit: KPNIH24_04030; 3-isopropylmalate/(R)-2-methylmalate dehydratase small subunit: leuD (KPNIH24_04025). Then: (2R,3S)-3-Isopropylmalate <=> 2-Isopropylmaleate + H2O (R04001, EC 4.2.1.33). Catalysed by 3-isopropylmalate/(R)-2-methylmalate dehydratase large subunit: KPNIH24_04030; 3-isopropylmalate/(R)-2-methylmalate dehydratase small subunit: leuD.
Step 3: (2R,3S)-3-Isopropylmalate <=> 4-Methyl-2-oxopentanoate. (2R,3S)-3-Isopropylmalate + NAD+ <=> (2S)-2-Isopropyl-3-oxosuccinate + NADH + H+ (R04426, EC 1.1.1.85). Catalysed by 3-isopropylmalate dehydrogenase: KPNIH24_04035. Then: 4-Methyl-2-oxopentanoate + CO2 <=> (2S)-2-Isopropyl-3-oxosuccinate (R01652). Non-enzymatic.

Fatty acid biosynthesis, initiation (module M00082, complete in this genome)
Step 1: Acetyl-CoA <=> Malonyl-CoA. ATP + Acetyl-CoA + HCO3- <=> ADP + Orthophosphate + Malonyl-CoA (R00742, EC 6.4.1.2). Catalysed by acetyl-CoA carboxylase, biotin carboxylase subunit: KPNIH24_04935; acetyl-CoA carboxylase carboxyl transferase subunit alpha: KPNIH24_04665; acetyl-CoA carboxylase carboxyl transferase subunit beta: KPNIH24_09795; acetyl-CoA carboxylase biotin carboxyl carrier protein: KPNIH24_04940.
Step 2: Malonyl-CoA <=> Malonyl-[acyl-carrier protein]. Malonyl-CoA + Acyl-carrier protein <=> CoA + Malonyl-[acyl-carrier protein] (R01626, EC 2.3.1.39). Catalysed by [acyl-carrier-protein] S-malonyltransferase: KPNIH24_18690.
Step 3: From the substrate of step 1: Acetyl-CoA <=> Acetyl-[acyl-carrier protein]. Reaction R01624. No gene is listed for this step.
Step 4: Acetyl-[acyl-carrier protein] + Malonyl-[acyl-carrier protein] <=> Acetoacetyl-[acp]. Reaction R04355 (KPNIH24_09760, KPNIH24_14690, KPNIH24_18675), as in step 1 of module M00083.
  Alternative to steps 3-4: Acetyl-CoA + Malonyl-[acyl-carrier protein] <=> Acetoacetyl-[acp]. Acetyl-CoA + Malonyl-[acyl-carrier protein] <=> Acetoacetyl-[acp] + CoA + CO2 (R10707, EC 2.3.1.180). Catalysed by 3-oxoacyl-[acyl-carrier-protein] synthase III: KPNIH24_18695.

Pyruvate oxidation, pyruvate => acetyl-CoA (module M00307, complete in this genome)
Step 1: Pyruvate + Thiamin diphosphate => 2-(alpha-Hydroxyethyl)thiamine diphosphate. Pyruvate + Thiamin diphosphate <=> 2-(alpha-Hydroxyethyl)thiamine diphosphate + CO2 (R00014, EC 1.2.4.1, 2.2.1.6). Catalysed by pyruvate dehydrogenase E1 component: aceE (KPNIH24_04230); acetolactate synthase I/II/III large subunit: KPNIH24_00615, KPNIH24_04050, KPNIH24_06750, KPNIH24_07990, KPNIH24_13240, KPNIH24_26090; acetolactate synthase I/III small subunit: ilvH, KPNIH24_26085; acetolactate synthase II small subunit: ilvM.
Step 2: 2-(alpha-Hydroxyethyl)thiamine diphosphate + Enzyme N6-(lipoyl)lysine <=> [Dihydrolipoyllysine-residue acetyltransferase] S-acetyldihydrolipoyllysine + Thiamin diphosphate (R03270, EC 1.2.4.1). Catalysed by pyruvate dehydrogenase E1 component: aceE.
Step 3: [Dihydrolipoyllysine-residue acetyltransferase] S-acetyldihydrolipoyllysine => Acetyl-CoA + Enzyme N6-(dihydrolipoyl)lysine. Acetyl-CoA + Enzyme N6-(dihydrolipoyl)lysine <=> CoA + [Dihydrolipoyllysine-residue acetyltransferase] S-acetyldihydrolipoyllysine (R02569, EC 2.3.1.12). Catalysed by pyruvate dehydrogenase E2 component (dihydrolipoyllysine-residue acetyltransferase): aceF (KPNIH24_04235), KPNIH24_23805.
  Alternative to steps 1-3: Pyruvate <=> Acetyl-CoA. Pyruvate + CoA + NAD+ <=> Acetyl-CoA + CO2 + NADH + H+ (R00209, EC 1.2.1.104). Catalysed by pyruvate dehydrogenase E1 component: aceE; dihydrolipoyl dehydrogenase: KPNIH24_04240, KPNIH24_23810; pyruvate dehydrogenase E2 component (dihydrolipoyllysine-residue acetyltransferase): aceF, KPNIH24_23805. Alternatively: 2 Reduced ferredoxin + Acetyl-CoA + CO2 + 2 H+ <=> 2 Oxidized ferredoxin + Pyruvate + CoA (R01196, EC 1.2.7.1). Catalysed by pyruvate-ferredoxin/flavodoxin oxidoreductase: KPNIH24_16440. Alternatively: Pyruvate + CoA + Oxidized flavodoxin <=> Acetyl-CoA + CO2 + Reduced flavodoxin (R10866, EC 1.2.8.1). Catalysed by pyruvate-ferredoxin/flavodoxin oxidoreductase: KPNIH24_16440.
Step 4: Enzyme N6-(dihydrolipoyl)lysine <=> Enzyme N6-(lipoyl)lysine. Reaction R07618 (KPNIH24_04240, KPNIH24_23810), as in step 6 of module M00009.

Glycogen biosynthesis, glucose-1P => glycogen/starch (module M00854, complete in this genome)
Step 1: D-Glucose 1-phosphate <=> UDP-glucose. UTP + D-Glucose 1-phosphate <=> Diphosphate + UDP-glucose (R00289, EC 2.7.7.9). Catalysed by UTP--glucose-1-phosphate uridylyltransferase: KPNIH24_10745, KPNIH24_12510.
Step 2: UDP-glucose <=> Amylose. Reaction R00292. No gene is listed for this step.
Step 3: From the substrate of step 1: D-Glucose 1-phosphate <=> ADP-glucose. ATP + D-Glucose 1-phosphate <=> Diphosphate + ADP-glucose (R00948, EC 2.7.7.27). Catalysed by glucose-1-phosphate adenylyltransferase: glgC (KPNIH24_24675).
Step 4: ADP-glucose <=> Amylose. ADP-glucose + Amylose <=> ADP + Amylose (R02421, EC 2.4.1.21). Catalysed by starch synthase: glgA (KPNIH24_24670).
Step 5: Amylose <=> Starch (R02110, EC 2.4.1.18). Catalysed by 1,4-alpha-glucan branching enzyme: KPNIH24_24685.

Lipoic acid biosynthesis, plants and bacteria, octanoyl-ACP => dihydrolipoyl-E2/H (module M00881, complete in this genome)
Step 1: Octanoyl-[acp] <=> [Lipoyl-carrier protein E2]-N6-octanoyl-L-lysine. Octanoyl-[acp] + Lipoyl-carrier protein E2 <=> [Lipoyl-carrier protein E2]-N6-octanoyl-L-lysine + Acyl-carrier protein (R12427, EC 2.3.1.181). Catalysed by lipoyl(octanoyl) transferase: KPNIH24_21305.
Step 2: [Lipoyl-carrier protein E2]-N6-octanoyl-L-lysine <=> Enzyme N6-(dihydrolipoyl)lysine. [Lipoyl-carrier protein E2]-N6-octanoyl-L-lysine + [Fe-S] cluster scaffold protein carrying a [4Fe-4S]2+ cluster + 2 S-Adenosyl-L-methionine + 2 Reduced [2Fe-2S] ferredoxin + 8 H+ <=> Enzyme N6-(dihydrolipoyl)lysine + [Fe-S] cluster scaffold protein + 2 Hydrogen sulfide + 4 Fe2+ + 2 L-Methionine + 2 5'-Deoxyadenosine + 2 Oxidized [2Fe-2S] ferredoxin (R12423, EC 2.8.1.8). Catalysed by lipoyl synthase: KPNIH24_21315.
Step 3: From the substrate of step 1: Octanoyl-[acp] <=> [Glycine cleavage system H]-N6-octanoyl-L-lysine. Octanoyl-[acp] + Glycine cleavage system H <=> [Glycine cleavage system H]-N6-octanoyl-L-lysine + Acyl-carrier protein (R12428, EC 2.3.1.181). Catalysed by lipoyl(octanoyl) transferase: KPNIH24_21305.
Step 4: [Glycine cleavage system H]-N6-octanoyl-L-lysine <=> Dihydrolipoylprotein. [Glycine cleavage system H]-N6-octanoyl-L-lysine + [Fe-S] cluster scaffold protein carrying a [4Fe-4S]2+ cluster + 2 S-Adenosyl-L-methionine + 2 Reduced [2Fe-2S] ferredoxin + 8 H+ <=> Dihydrolipoylprotein + [Fe-S] cluster scaffold protein + 2 Hydrogen sulfide + 4 Fe2+ + 2 L-Methionine + 2 5'-Deoxyadenosine + 2 Oxidized [2Fe-2S] ferredoxin (R12424, EC 2.8.1.8). Catalysed by lipoyl synthase: KPNIH24_21315.

Thiamine salvage pathway, HMP/HET => TMP (module M00899, complete in this genome)
Step 1: 5-(2-Hydroxyethyl)-4-methylthiazole <=> 4-Methyl-5-(2-phosphooxyethyl)thiazole. ATP + 5-(2-Hydroxyethyl)-4-methylthiazole <=> ADP + 4-Methyl-5-(2-phosphooxyethyl)thiazole (R04448, EC 2.7.1.50). Catalysed by hydroxyethylthiazole kinase: KPNIH24_10565.
Step 2: New starting compound: 4-Amino-5-hydroxymethyl-2-methylpyrimidine <=> 4-Amino-2-methyl-5-(phosphooxymethyl)pyrimidine. ATP + 4-Amino-5-hydroxymethyl-2-methylpyrimidine <=> ADP + 4-Amino-2-methyl-5-(phosphooxymethyl)pyrimidine (R03471, EC 2.7.1.49). Catalysed by hydroxymethylpyrimidine/phosphomethylpyrimidine kinase: KPNIH24_10570.
Step 3: 4-Amino-2-methyl-5-(phosphooxymethyl)pyrimidine <=> 4-Amino-5-hydroxymethyl-2-methylpyrimidine diphosphate. Reaction R04509 (KPNIH24_10570), as in step 7 of module M00127.
Step 4: 4-Amino-5-hydroxymethyl-2-methylpyrimidine diphosphate + 4-Methyl-5-(2-phosphooxyethyl)thiazole <=> Thiamin monophosphate. 4-Amino-5-hydroxymethyl-2-methylpyrimidine diphosphate + 4-Methyl-5-(2-phosphooxyethyl)thiazole <=> Diphosphate + Thiamin monophosphate (R03223, EC 2.5.1.3). Catalysed by thiamine-phosphate pyrophosphorylase: KPNIH24_01160.

dTDP-D-Fuc4NAc biosynthesis, Glc-1P => dTDP-D-Fuc4NAc (module M01025, complete in this genome)
Step 1: D-Glucose 1-phosphate <=> dTDP-glucose. dTTP + D-Glucose 1-phosphate <=> Diphosphate + dTDP-glucose (R02328, EC 2.7.7.24). Catalysed by glucose-1-phosphate thymidylyltransferase: KPNIH24_00730.
Step 2: dTDP-glucose <=> dTDP-4-oxo-6-deoxy-D-glucose. dTDP-glucose <=> dTDP-4-oxo-6-deoxy-D-glucose + H2O (R06513, EC 4.2.1.46). Catalysed by dTDP-glucose 4,6-dehydratase: KPNIH24_00725.
Step 3: dTDP-4-oxo-6-deoxy-D-glucose <=> dTDP-4-amino-4,6-dideoxy-D-galactose. dTDP-4-amino-4,6-dideoxy-D-galactose + 2-Oxoglutarate <=> dTDP-4-oxo-6-deoxy-D-glucose + L-Glutamate (R04438, EC 2.6.1.59). Catalysed by dTDP-4-amino-4,6-dideoxygalactose transaminase: KPNIH24_00740.
Step 4: dTDP-4-amino-4,6-dideoxy-D-galactose <=> dTDP-4-acetamido-4,6-dideoxy-alpha-D-galactose. Acetyl-CoA + dTDP-4-amino-4,6-dideoxy-D-galactose <=> CoA + dTDP-4-acetamido-4,6-dideoxy-alpha-D-galactose (R10142, EC 2.3.1.210). Catalysed by dTDP-4-amino-4,6-dideoxy-D-galactose acyltransferase: KPNIH24_00735.

Serine biosynthesis, glycerate-3P => serine (module M00020, complete in this genome)
Step 1: 3-Phospho-D-glycerate <=> 3-Phosphonooxypyruvate. 3-Phospho-D-glycerate + NAD+ <=> 3-Phosphonooxypyruvate + NADH + H+ (R01513, EC 1.1.1.95). Catalysed by D-3-phosphoglycerate dehydrogenase / 2-oxoglutarate reductase: KPNIH24_06810, KPNIH24_21440, KPNIH24_23840.
Step 2: 3-Phosphonooxypyruvate <=> O-Phospho-L-serine. O-Phospho-L-serine + 2-Oxoglutarate <=> 3-Phosphonooxypyruvate + L-Glutamate (R04173, EC 2.6.1.52). Catalysed by phosphoserine aminotransferase: KPNIH24_19690.
Step 3: O-Phospho-L-serine <=> L-Serine. O-Phospho-L-serine + H2O <=> L-Serine + Orthophosphate (R00582, EC 3.1.3.3). Catalysed by phosphoserine phosphatase: serB (KPNIH24_03565).

Phenylalanine biosynthesis, chorismate => phenylpyruvate => phenylalanine (module M00024, complete in this genome)
Step 1: Chorismate <=> Prephenate (R01715, EC 5.4.99.5). Catalysed by chorismate mutase / prephenate dehydratase: pheA (KPNIH24_08720); chorismate mutase / prephenate dehydrogenase: tyrA (KPNIH24_08710).
Step 2: Prephenate <=> Phenylpyruvate. Prephenate <=> Phenylpyruvate + H2O + CO2 (R01373, EC 4.2.1.51, 4.2.1.91). Catalysed by cyclohexadienyl dehydratase: KPNIH24_08515; chorismate mutase / prephenate dehydratase: pheA.
Step 3: Phenylpyruvate <=> L-Phenylalanine. L-Phenylalanine + 2-Oxoglutarate <=> Phenylpyruvate + L-Glutamate (R00694, EC 2.6.1.1, 2.6.1.57, 2.6.1.9). Catalysed by aspartate aminotransferase: KPNIH24_19590; histidinol-phosphate aminotransferase: KPNIH24_10925; aromatic-amino-acid transaminase: KPNIH24_01495, KPNIH24_16520.

Tyrosine biosynthesis, chorismate => HPP => tyrosine (module M00025, complete in this genome)
Step 1: Chorismate <=> Prephenate. Reaction R01715 (pheA, tyrA), as in step 1 of module M00024.
Step 2: Prephenate <=> 3-(4-Hydroxyphenyl)pyruvate. Prephenate + NAD+ <=> 3-(4-Hydroxyphenyl)pyruvate + CO2 + NADH + H+ (R01728, EC 1.3.1.12). Catalysed by chorismate mutase / prephenate dehydrogenase: tyrA.
Step 3: 3-(4-Hydroxyphenyl)pyruvate <=> L-Tyrosine. L-Tyrosine + 2-Oxoglutarate <=> 3-(4-Hydroxyphenyl)pyruvate + L-Glutamate (R00734, EC 2.6.1.1, 2.6.1.57, 2.6.1.9). Catalysed by aspartate aminotransferase: KPNIH24_19590; histidinol-phosphate aminotransferase: KPNIH24_10925; aromatic-amino-acid transaminase: KPNIH24_01495, KPNIH24_16520.

Proline biosynthesis, glutamate => proline (module M00015, complete in this genome)
Step 1: L-Glutamate <=> L-Glutamyl 5-phosphate. ATP + L-Glutamate <=> ADP + L-Glutamyl 5-phosphate (R00239, EC 2.7.2.11). Catalysed by glutamate 5-kinase: KPNIH24_23710.
Step 2: L-Glutamyl 5-phosphate <=> L-Glutamate 5-semialdehyde. L-Glutamate 5-semialdehyde + Orthophosphate + NADP+ <=> L-Glutamyl 5-phosphate + NADPH + H+ (R03313, EC 1.2.1.41). Catalysed by glutamate-5-semialdehyde dehydrogenase: KPNIH24_23715.
Step 3: L-Glutamate 5-semialdehyde <=> (S)-1-Pyrroline-5-carboxylate. L-Glutamate 5-semialdehyde <=> (S)-1-Pyrroline-5-carboxylate + H2O (R03314). Non-enzymatic.
Step 4: (S)-1-Pyrroline-5-carboxylate <=> L-Proline. L-Proline + NADP+ <=> (S)-1-Pyrroline-5-carboxylate + NADPH + H+ (R01251, EC 1.5.1.2). Catalysed by pyrroline-5-carboxylate reductase: KPNIH24_23460.

Betaine biosynthesis, choline => betaine (module M00555, complete in this genome)
Step 1: Choline <=> Betaine aldehyde. Choline + Acceptor <=> Betaine aldehyde + Reduced acceptor (R01025, EC 1.1.99.1). Catalysed by choline dehydrogenase: KPNIH24_21715.
Step 2: Betaine aldehyde <=> Betaine. Betaine aldehyde + NAD+ + H2O <=> Betaine + NADH + 2 H+ (R02565, EC 1.2.1.8). Catalysed by betaine-aldehyde dehydrogenase: KPNIH24_21710. Alternatively: Betaine aldehyde + NADP+ + H2O <=> Betaine + NADPH + 2 H+ (R02566, EC 1.2.1.8). Catalysed by betaine-aldehyde dehydrogenase: KPNIH24_21710.

Assimilatory nitrate reduction, nitrate => ammonia (module M00531, complete in this genome)
Step 1: Nitrate <=> Nitrite. Nitrite + Acceptor + H2O <=> Nitrate + Reduced acceptor (R00798, EC 1.7.99.-). Catalysed by nitrate reductase / nitrite oxidoreductase, alpha subunit: narZ (KPNIH24_12450), narZ (KPNIH24_14155); nitrate reductase / nitrite oxidoreductase, beta subunit: narH (KPNIH24_12455), narH (KPNIH24_14150); assimilatory nitrate reductase catalytic subunit: KPNIH24_12425; nitrate reductase gamma subunit: narI (KPNIH24_12465), narI (KPNIH24_14140).
